One subsystem of AGORA2 Cutibacterium acnes HL096PA2, a genome-scale metabolic model of Cutibacterium acnes HL096PA2, version 2.01: 17 reactions and 18 genes.

reaction | equation | compartment | EC | gene rule | PMID
S-Adenosyl-L-methionine:zymosterol C-methyltransferase | S-Adenosyl-L-methionine + zymosterol ⇌ S-Adenosyl-L-homocysteine + Fecosterol + H+ | cytosol | - | WP_002516154.1 or HMPREF9338_RS12265 | -
S-Adenosyl-L-methionine: Cycloartenol Methyltransferase | S-Adenosyl-L-methionine + Cycloartenol ⇌ 24-Methylenecycloartanol + S-Adenosyl-L-homocysteine + H+ | cytosol | - | HMPREF9338_RS12265 or WP_002516154.1 | -
Deoxylimonate A-ring-lactonohydrolase | Deoxylimonate + H2O ⇌ Deoxylimononic acid D-ring-lactone + H+ | cytosol | - | HMPREF9338_RS07680 or HMPREF9338_RS07685 or WP_002515422.1 or HMPREF9338_RS05290 or WP_002520207.1 or WP_074022619.1 | -
Gamma-Coniceine reductase | gamma-Coniceine + NADPH ⇌ Coniine + NADP+ | cytosol | - | WP_002520333.1 | -
hydroxycinnamoyl-CoA:anthocyanidin 3,5-diglucoside 5-O-glucoside-6-O-hydroxycinnamoyltransferase | Caffeoyl-CoA + Pelargonidin 3,5-di-beta-D-glucoside ⇌ CoA + H+ + Pelargonidin 3-glucoside 5-caffeoylglucoside | cytosol | - | HMPREF9338_RS09260 or HMPREF9338_RS04615 | -
hydroxycinnamoyl-CoA:anthocyanidin 3,5-diglucoside 5-O-glucoside-6-O-hydroxycinnamoyltransferase | Caffeoyl-CoA + Delphinidin 3,5-diglucoside ⇌ CoA + Delphinidin 3-glucoside 5-caffoyl-glucoside + H+ | cytosol | - | HMPREF9338_RS09260 or HMPREF9338_RS04615 | -
hydroxycinnamoyl-CoA:anthocyanidin 3,5-diglucoside 5-O-glucoside-6-O-hydroxycinnamoyltransferase | 4-coumaroyl-CoA(4-) + Pelargonidin 3,5-di-beta-D-glucoside ⇌ Pelargonidin 3-O-beta-D-glucoside 5-O-(6-coumaroyl-beta-D-glucoside) + CoA | cytosol | - | HMPREF9338_RS09260 or HMPREF9338_RS04615 | -
hydroxycinnamoyl-CoA:anthocyanidin 3,5-diglucoside 5-O-glucoside-6-O-hydroxycinnamoyltransferase | 4-coumaroyl-CoA(4-) + Delphinidin 3,5-diglucoside ⇌ Delphinidin 3-O-beta-D-glucoside 5-O-(6-coumaroyl-beta-D-glucoside) + CoA | cytosol | - | HMPREF9338_RS04615 or HMPREF9338_RS09260 | -
hydroxycinnamoyl-CoA:anthocyanidin 3,5-diglucoside 5-O-glucoside-6-O-hydroxycinnamoyltransferase | Caffeoyl-CoA + Cyanin ⇌ Cyanidin 3-glucoside 5-caffeoylglucoside + CoA + H+ | cytosol | - | HMPREF9338_RS04615 or HMPREF9338_RS09260 | -
hydroxycinnamoyl-CoA:anthocyanidin 3,5-diglucoside 5-O-glucoside-6-O-hydroxycinnamoyltransferase | 4-coumaroyl-CoA(4-) + Cyanin ⇌ Cyanidin 3-O-beta-D-glucoside 5-O-(6-coumaroyl-beta-D-glucoside) + CoA | cytosol | - | HMPREF9338_RS09260 or HMPREF9338_RS04615 | -
2-hydroxy-2,3-dihydrodaidzein:NADP+ 2-oxidoreductase | 2-Hydroxydihydrodaidzein + NADP+ ⇌ 2-Hydroxydaidzein + H+ + NADPH | cytosol | - | WP_002515063.1 | -
Malonyl-CoA:anthranilate N-malonyltransferase | anthranilate + Malonyl-CoA ⇌ CoA + N-Malonylanthranilate | cytosol | - | HMPREF9338_RS07870 or WP_002515195.1 | -
(R)-mandelate:NAD+ 2-oxidoreductase | NAD+ + (R)-Mandelate ⇌ Benzoylformate + H+ + NADH | cytosol | - | WP_011183651.1 or HMPREF9338_RS03560 | -
(R)-(+)-Citronellal:NAD+ Oxidoreductase | H2O + NAD+ + (R)-(+)-Citronellal ⇌ Citronellate + 2 H+ + NADH | cytosol | - | HMPREF9338_RS03560 or WP_011183651.1 | -
(S)-(-)-Citronellal:NAD+ Oxidoreductase | H2O + NAD+ + (S)-3,7-Dimethyloct-6-enal ⇌ Citronellate + 2 H+ + NADH | cytosol | - | HMPREF9338_RS03560 or WP_011183651.1 | -
violaxanthin-neoxanthin isomerase (epoxide-opening) | Violaxanthin ⇌ Neoxanthin | cytosol | - | WP_002517204.1 or HMPREF9338_RS03785 | -
violaxanthin-neoxanthin isomerase (epoxide-opening) | 9-cis-Neoxanthin ⇌ 9-cis-Violaxanthin | cytosol | - | HMPREF9338_RS03785 or WP_002517204.1 | -

Genes: WP_002516154.1, HMPREF9338_RS12265, HMPREF9338_RS07680, HMPREF9338_RS07685, WP_002515422.1, HMPREF9338_RS05290, WP_002520207.1, WP_074022619.1, WP_002520333.1, HMPREF9338_RS09260, HMPREF9338_RS04615, WP_002515063.1, HMPREF9338_RS07870, WP_002515195.1, WP_011183651.1, HMPREF9338_RS03560, WP_002517204.1, HMPREF9338_RS03785

Subsystem: Flavonoid, isoflavonoid, and polyphenol metabolism